AGORA2 Streptococcus mutans GS 5: Phenylalanine metabolism
Organism: Streptococcus mutans GS 5
12 reactions and 20 genes.

1. 3-deoxy-D-arabino-heptulosonate 7-phosphate synthetase (DDPA), EC 4.1.2.15
   D-Erythrose 4-phosphate + H2O + Phosphoenolpyruvate → 2-Dehydro-3-deoxy-D-arabino-heptonate 7-phosphate + phosphate  (cytosol)
   Genes: unknown gene and (SMUGS5_RS08315 or SMUGS5_RS08320) and unknown gene
   MetaNetX MNXR1486

2. 3-dehydroquinate synthase (DHQS), EC 4.2.3.4
   2-Dehydro-3-deoxy-D-arabino-heptonate 7-phosphate → 3-Dehydroquinate + phosphate  (cytosol)
   Genes: WP_002274487.1 or SMUGS5_RS03505
   MetaNetX MNXR1594

3. 3-dehydroquinate dehydratase, irreversible (DHQTi), EC 4.2.1.10
   3-Dehydroquinate → 3-Dehydroshikimate + H2O  (cytosol)
   Genes: SMUGS5_RS03495
   MetaNetX MNXR55233

4. shikimate dehydrogenase (SHK3Dr), EC 1.1.1.25
   3-Dehydroshikimate + H+ + NADPH ⇌ NADP+ + Shikimate  (cytosol)
   Genes: SMUGS5_RS03500 or WP_014834916.1
   MetaNetX MNXR55917

5. shikimate kinase (SHKK), EC 2.7.1.71
   ATP + Shikimate → ADP + H+ + Shikimate 5-phosphate  (cytosol)
   Genes: 1198676.3.705_1.peg
   MetaNetX MNXR4842

6. 3-phosphoshikimate 1-carboxyvinyltransferase (PSCVT), EC 2.5.1.19
   Phosphoenolpyruvate + Shikimate 5-phosphate ⇌ 5-O-(1-Carboxyvinyl)-3-phosphoshikimate + phosphate  (cytosol)
   Genes: 1198676.3.704_6.peg
   MetaNetX MNXR4464

7. chorismate synthase (CHORS), EC 4.2.3.5
   5-O-(1-Carboxyvinyl)-3-phosphoshikimate → chorismate + phosphate  (cytosol)
   Genes: 1198676.3.701_9.peg
   MetaNetX MNXR1160

8. chorismate mutase (CHORM), EC 5.4.99.5
   chorismate → Prephenate  (cytosol)
   Genes: 1198676.3.1174_10.peg or 1198676.3.470_10.peg
   MetaNetX MNXR1159

9. L-arogenate:2-oxoglutarate aminotransferase (LARGNAT), EC 2.6.1.57
   L-Arogenate + Oxaloacetate ⇌ L-aspartate + Prephenate  (cytosol)
   Genes: 1198676.3.1158_20.peg or 1198676.3.1194_21.peg or 1198676.3.20_18.peg or 1198676.3.573_21.peg or 1198676.3.739_21.peg
   MetaNetX MNXR8691

10. prephenate dehydratase (PPNDH), EC 4.2.1.51
   H+ + Prephenate → CO2 + H2O + keto-phenylpyruvate  (cytosol)
   Genes: 1198676.3.706_13.peg
   MetaNetX MNXR4404

11. Phenylalanine Transaminase (PHETA1), EC 2.6.1.1, 2.6.1.42, 2.6.1.5, 2.6.1.57, 2.6.1.58, 2.6.1.9
   2-Oxoglutarate + L-phenylalanine ⇌ L-glutamate + keto-phenylpyruvate  (cytosol)
   Genes: 1198676.3.1158_20.peg or 1198676.3.1194_21.peg or 1198676.3.20_18.peg or 1198676.3.573_21.peg or 1198676.3.739_21.peg
   Rhea 25155; KEGG R00694; MetaNetX MNXR102631

12. L-Phenylalanine Carboxy-Lyase (PHYCBOXL), EC 4.1.1.28, 4.1.1.53
   H+ + L-phenylalanine → CO2 + 2-phenylethanamine  (cytosol)
   Genes: SMUGS5_RS03220 or WP_002280766.1
   Rhea 19720; KEGG R00699; MetaNetX MNXR102650